Cytokinin biosynthesis in Ralstonia solanacearum
Subsystem of Ralstonia solanacearum (kerima01/FluxAnalysis_Ralstonia), a genome-scale metabolic model of Ralstonia solanacearum. It holds 3 reactions and 2 genes.

1. dimethylallyl diphosphate AMP dimethylallyltransferase
   Dimethylallyl_diphosphate + AMP → N6 2 isopentenyl adenosine 5 monophosphate + Diphosphate  (cytoplasm)
   Genes: RSp1225

2. N6 2 isopentenyl adenosine 5 monophosphate phosphoribohydrolase
   H2O + N6 2 isopentenyl adenosine 5 monophosphate → alpha D Ribose 5 phosphate + N6_dimethylallyladenine  (cytoplasm)
   Genes: NoAssignment

3. N6 dimethylallyladenine hydrolyse
   H2O + N6_dimethylallyladenine → 2 proton H + cytokinin  (cytoplasm)
   Genes: NoAssignment